# Metabolic pathways - Eucyclogobius newberryi (tidewater goby) (part 2 of 12)
KEGG pathway eny01100
Organism: Eucyclogobius newberryi (tidewater goby) (Eukaryotes > Animals > Fishes > other Teleostei)
Genes are placed on KEGG's reference pathway by orthology. The organism may not use every step.

[Pentose phosphate pathway (Pentose phosphate cycle) (module M00004, complete in this genome)]
1) beta-D-Glucose 6-phosphate <=> D-Glucono-1,5-lactone 6-phosphate. beta-D-Glucose 6-phosphate + NADP+ <=> D-Glucono-1,5-lactone 6-phosphate + NADPH + H+ (R02736, EC 1.1.1.363, 1.1.1.49). Catalysed by hexose-6-phosphate dehydrogenase: h6pd (140365899).
2) D-Glucono-1,5-lactone 6-phosphate <=> 6-Phospho-D-gluconate. D-Glucono-1,5-lactone 6-phosphate + H2O <=> 6-Phospho-D-gluconate (R02035, EC 3.1.1.31). Catalysed by 6-phosphogluconolactonase: pgls (140358359); hexose-6-phosphate dehydrogenase: h6pd.
3) 6-Phospho-D-gluconate <=> D-Ribulose 5-phosphate. 6-Phospho-D-gluconate + NADP+ <=> D-Ribulose 5-phosphate + CO2 + NADPH + H+ (R01528, EC 1.1.1.44). Catalysed by 6-phosphogluconate dehydrogenase: pgd (140363540). Alternatively: 6-Phospho-D-gluconate + NAD+ <=> D-Ribulose 5-phosphate + CO2 + NADH + H+ (R10221, EC 1.1.1.343). Catalysed by 6-phosphogluconate dehydrogenase: pgd.
4) D-Ribulose 5-phosphate <=> D-Xylulose 5-phosphate (R01529, EC 5.1.3.1). Catalysed by ribulose-phosphate 3-epimerase: rpe (140359568).
5) From the product of step 3: D-Ribulose 5-phosphate <=> D-Ribose 5-phosphate. D-Ribose 5-phosphate <=> D-Ribulose 5-phosphate (R01056, EC 5.3.1.6). Catalysed by ribose 5-phosphate isomerase A: rpia (140370748).
6) D-Ribose 5-phosphate + D-Xylulose 5-phosphate <=> Sedoheptulose 7-phosphate + D-Glyceraldehyde 3-phosphate. Sedoheptulose 7-phosphate + D-Glyceraldehyde 3-phosphate <=> D-Ribose 5-phosphate + D-Xylulose 5-phosphate (R01641, EC 2.2.1.1). Catalysed by transketolase: tktb (140363336).
7) Sedoheptulose 7-phosphate + D-Glyceraldehyde 3-phosphate <=> D-Erythrose 4-phosphate + D-Fructose 6-phosphate (R08575, EC 2.2.1.2). Catalysed by transaldolase: taldo1 (140381209).
8) D-Erythrose 4-phosphate + D-Xylulose 5-phosphate <=> D-Fructose 6-phosphate + D-Glyceraldehyde 3-phosphate. D-Fructose 6-phosphate + D-Glyceraldehyde 3-phosphate <=> D-Erythrose 4-phosphate + D-Xylulose 5-phosphate (R01067, EC 2.2.1.1). Catalysed by transketolase: tktb.
9) D-Fructose 6-phosphate <=> alpha-D-Glucose 6-phosphate. alpha-D-Glucose 6-phosphate <=> D-Fructose 6-phosphate (R13199, EC 5.3.1.9). Catalysed by glucose-6-phosphate isomerase: 140348739, gpib (140381085).
10) alpha-D-Glucose 6-phosphate <=> beta-D-Glucose 6-phosphate (R02739, EC 5.3.1.9). Catalysed by glucose-6-phosphate isomerase: 140348739, gpib.

[Glycolysis (Embden-Meyerhof pathway), glucose => pyruvate (module M00001, complete in this genome)]
1) alpha-D-Glucose <=> alpha-D-Glucose 6-phosphate. ATP + alpha-D-Glucose <=> ADP + alpha-D-Glucose 6-phosphate (R01786, EC 2.7.1.1, 2.7.1.2). Catalysed by hexokinase: 140378257; glucokinase: gck (140346880). Alternatively: alpha-D-Glucose + ADP <=> alpha-D-Glucose 6-phosphate + AMP (R09085, EC 2.7.1.147). Catalysed by ADP-dependent glucokinase: adpgk (140348978), adpgk2 (140381092).
2) alpha-D-Glucose 6-phosphate <=> D-Fructose 6-phosphate. Reaction R13199 (140348739, gpib), as in step 9 of module M00004.
3) D-Fructose 6-phosphate <=> D-Fructose 1,6-bisphosphate. ATP + D-Fructose 6-phosphate <=> ADP + D-Fructose 1,6-bisphosphate (R00756, EC 2.7.1.11). Catalysed by 6-phosphofructokinase 1: 140355903, pfkla (140359466), 140363463, pfkpa (140364389), pfkmb (140365229).
4) D-Fructose 1,6-bisphosphate <=> Glycerone phosphate + D-Glyceraldehyde 3-phosphate (R01068, EC 4.1.2.13). Catalysed by fructose-bisphosphate aldolase, class I: aldob (140354541), aldocb (140360759), aldoab (140369287), aldoca (140380219).
5) Glycerone phosphate <=> D-Glyceraldehyde 3-phosphate. D-Glyceraldehyde 3-phosphate <=> Glycerone phosphate (R01015, EC 5.3.1.1). Catalysed by triosephosphate isomerase (TIM): tpi1b (140373765).
6) D-Glyceraldehyde 3-phosphate <=> 3-Phospho-D-glyceroyl phosphate. D-Glyceraldehyde 3-phosphate + Orthophosphate + NAD+ <=> 3-Phospho-D-glyceroyl phosphate + NADH + H+ (R01061, EC 1.2.1.12). Catalysed by glyceraldehyde 3-phosphate dehydrogenase (phosphorylating): 140362195, gapdh (140373497); glyceraldehyde-3-phosphate dehydrogenase (phosphorylating), spermatogenic: gapdhs (140373506).
7) 3-Phospho-D-glyceroyl phosphate <=> 3-Phospho-D-glycerate. ATP + 3-Phospho-D-glycerate <=> ADP + 3-Phospho-D-glyceroyl phosphate (R01512, EC 2.7.2.3). Catalysed by phosphoglycerate kinase: pgk1 (140360683).
8) 3-Phospho-D-glycerate <=> 2-Phospho-D-glycerate. 2-Phospho-D-glycerate <=> 3-Phospho-D-glycerate (R01518, EC 5.4.2.11). Catalysed by 2,3-bisphosphoglycerate-dependent phosphoglycerate mutase: 140350997, pgam2 (140368284), pgam1b (140378093); bisphosphoglycerate/phosphoglycerate mutase: bpgm (140349312).
9) 2-Phospho-D-glycerate <=> Phosphoenolpyruvate. 2-Phospho-D-glycerate <=> Phosphoenolpyruvate + H2O (R00658, EC 4.2.1.11). Catalysed by enolase 1/2/3: 140362224, eno1a (140363520), eno1b (140365822), eno3 (140372065), 140373918; enolase 4: eno4 (140350831).
10) Phosphoenolpyruvate <=> Pyruvate. ATP + Pyruvate <=> ADP + Phosphoenolpyruvate (R00200, EC 2.7.1.40). Catalysed by pyruvate kinase: pkmb (140349594), pklr (140373951), pkma (140381345).

[O-glycan biosynthesis, mannose type (core M3) (module M00872, complete in this genome)]
1) Dolichyl phosphate D-mannose + [Protein]-L-serine <=> (Man)1 (Ser/Thr)1. Dolichyl phosphate D-mannose + [Protein]-L-serine <=> Dolichyl phosphate + G13027 (R07620, EC 2.4.1.109). Catalysed by dolichyl-phosphate-mannose-protein mannosyltransferase: pomt1 (140350796), pomt2 (140370683).
2) (Man)1 (Ser/Thr)1 <=> (GlcNAc)1 (Man)1 (Ser/Thr)1. UDP-N-acetyl-D-glucosamine + G13027 <=> UDP + G13087 (R11407, EC 2.4.1.312). Catalysed by protein O-mannose beta-1,4-N-acetylglucosaminyltransferase: pomgnt2 (140374048).
3) (GlcNAc)1 (Man)1 (Ser/Thr)1 <=> O-mannose core M3. G13087 + UDP-N-acetyl-D-galactosamine <=> O-mannose core M3 + UDP (R12292, EC 2.4.1.313). Catalysed by beta-1,3-N-acetylgalactosaminyltransferase 2: b3galnt2 (140351297).
4) O-mannose core M3 <=> Phospho-core M3. O-mannose core M3 + ATP <=> Phospho-core M3 + ADP (R12293, EC 2.7.1.183). Catalysed by glycoprotein-mannosyl O6-kinase: pomk (140367499).
5) New starting compound: CTP + D-Ribitol 5-phosphate <=> CDP-ribitol. CTP + D-Ribitol 5-phosphate <=> Diphosphate + CDP-ribitol (R02921, EC 2.7.7.40). Catalysed by D-ribitol-5-phosphate cytidylyltransferase: crppa (140374422).
6) CDP-ribitol + Phospho-core M3 <=> (GalNAc)1 (GlcNAc)1 (Man)1 (Rib-ol)1 (P)2 (Ser/Thr)1. Phospho-core M3 + CDP-ribitol <=> G13093 + CMP (R12294, EC 2.7.8.-). Catalysed by fukutin: fktn (140367066).
7) (GalNAc)1 (GlcNAc)1 (Man)1 (Rib-ol)1 (P)2 (Ser/Thr)1 <=> (GalNAc)1 (GlcNAc)1 (Man)1 (Rib-ol)2 (P)3 (Ser/Thr)1. G13093 + CDP-ribitol <=> G13094 + CMP (R12295, EC 2.7.8.-). Catalysed by fukutin-related protein: fkrp (140377874).
8) (GalNAc)1 (GlcNAc)1 (Man)1 (Rib-ol)2 (P)3 (Ser/Thr)1 <=> (GalNAc)1 (GlcNAc)1 (Man)1 (Rib-ol)2 (Xyl)1 (P)3 (Ser/Thr)1. UDP-D-xylose + G13094 <=> UDP + G13095 (R12244, EC 2.4.2.61). Catalysed by alpha-dystroglycan beta1,4-xylosyltransferase: rxylt1 (140349286).
9) (GalNAc)1 (GlcNAc)1 (Man)1 (Rib-ol)2 (Xyl)1 (P)3 (Ser/Thr)1 <=> (GalNAc)1 (GlcA)1 (GlcNAc)1 (Man)1 (Rib-ol)2 (Xyl)1 (P)3 (Ser/Thr)1. G13095 + UDP-D-glucuronate <=> G13096 + UDP (R12296, EC 2.4.1.-). Catalysed by beta-1,4-glucuronyltransferase 1: b4gat1 (140372011).
10) (GalNAc)1 (GlcA)1 (GlcNAc)1 (Man)1 (Rib-ol)2 (Xyl)1 (P)3 (Ser/Thr)1 <=> (GalNAc)1 (GlcA)1 (GlcNAc)1 (Man)1 (Rib-ol)2 (Xyl)2 (P)3 (Ser/Thr)1. G13096 + UDP-D-xylose <=> G13097 + UDP (R12297, EC 2.4.2.-). Catalysed by glycosyltransferase-like protein LARGE: large1 (140367049), large2 (140381443).
11) (GalNAc)1 (GlcA)1 (GlcNAc)1 (Man)1 (Rib-ol)2 (Xyl)2 (P)3 (Ser/Thr)1 <=> (GalNAc)1 (GlcA)2 (GlcNAc)1 (Man)1 (Rib-ol)2 (Xyl)2 (P)3 (Ser/Thr)1. G13097 + UDP-D-glucuronate <=> G13098 + UDP (R12298, EC 2.4.1.-). Catalysed by glycosyltransferase-like protein LARGE: large1, large2.

[Lysine degradation, lysine => saccharopine => acetoacetyl-CoA (module M00032, complete in this genome)]
1) L-Lysine <=> N6-(L-1,3-Dicarboxypropyl)-L-lysine. N6-(L-1,3-Dicarboxypropyl)-L-lysine + NADP+ + H2O <=> L-Lysine + 2-Oxoglutarate + NADPH + H+ (R00716, EC 1.5.1.8). Catalysed by alpha-aminoadipic semialdehyde synthase: aass (140348819).
2) N6-(L-1,3-Dicarboxypropyl)-L-lysine <=> L-2-Aminoadipate 6-semialdehyde. N6-(L-1,3-Dicarboxypropyl)-L-lysine + NAD+ + H2O <=> L-Glutamate + L-2-Aminoadipate 6-semialdehyde + NADH + H+ (R02313, EC 1.5.1.9). Catalysed by alpha-aminoadipic semialdehyde synthase: aass.
3) L-2-Aminoadipate 6-semialdehyde <=> L-2-Aminoadipate. L-2-Aminoadipate 6-semialdehyde + NAD+ + H2O <=> L-2-Aminoadipate + NADH + H+ (R03102, EC 1.2.1.31). Catalysed by aldehyde dehydrogenase family 7 member A1: aldh7a1 (140353372). Alternatively: L-2-Aminoadipate 6-semialdehyde + NADP+ + H2O <=> L-2-Aminoadipate + NADPH + H+ (R03103, EC 1.2.1.31). Catalysed by aldehyde dehydrogenase family 7 member A1: aldh7a1.
4) L-2-Aminoadipate <=> 2-Oxoadipate. L-2-Aminoadipate + 2-Oxoglutarate <=> 2-Oxoadipate + L-Glutamate (R01939, EC 2.6.1.39). Catalysed by kynurenine/2-aminoadipate aminotransferase: aadat (140371687).
5) 2-Oxoadipate + Enzyme N6-(lipoyl)lysine => [Dihydrolipoyllysine-residue succinyltransferase] S-glutaryldihydrolipoyllysine. 2-Oxoadipate + Enzyme N6-(lipoyl)lysine <=> [Dihydrolipoyllysine-residue succinyltransferase] S-glutaryldihydrolipoyllysine + CO2 (R01940, EC 1.2.4.-). Catalysed by 2-oxoadipate dehydrogenase E1 component: dhtkd1 (140349129). Alternatively: 2-Oxoadipate + Thiamin diphosphate <=> 4-Carboxy-1-hydroxybutyryl-ThPP + CO2 (R13166, EC 1.2.4.-). Catalysed by 2-oxoadipate dehydrogenase E1 component: dhtkd1. Then: 4-Carboxy-1-hydroxybutyryl-ThPP + Enzyme N6-(lipoyl)lysine <=> [Dihydrolipoyllysine-residue succinyltransferase] S-glutaryldihydrolipoyllysine + Thiamin diphosphate (R13167, EC 1.2.4.-). Catalysed by 2-oxoadipate dehydrogenase E1 component: dhtkd1.
6) [Dihydrolipoyllysine-residue succinyltransferase] S-glutaryldihydrolipoyllysine => Glutaryl-CoA. Glutaryl-CoA + Enzyme N6-(dihydrolipoyl)lysine <=> CoA + [Dihydrolipoyllysine-residue succinyltransferase] S-glutaryldihydrolipoyllysine (R02571, EC 2.3.1.61). Catalysed by 2-oxoglutarate dehydrogenase E2 component (dihydrolipoamide succinyltransferase): 140357512, dlst.
Alternative to steps 5-6: 2-Oxoadipate <=> Glutaryl-CoA. 2-Oxoadipate + CoA + NAD+ <=> Glutaryl-CoA + CO2 + NADH + H+ (R01933, EC 1.2.1.-). Catalysed by dihydrolipoyl dehydrogenase: dld; 2-oxoglutarate dehydrogenase E2 component (dihydrolipoamide succinyltransferase): 140357512, dlst; 2-oxoadipate dehydrogenase E1 component: dhtkd1.
7) New starting compound: Enzyme N6-(dihydrolipoyl)lysine <=> Enzyme N6-(lipoyl)lysine. Reaction R07618 (dld), as in step 6 of module M00009.
8) From the product of step 6: Glutaryl-CoA <=> Crotonoyl-CoA. Glutaryl-CoA + Electron-transferring flavoprotein <=> Crotonoyl-CoA + Reduced electron-transferring flavoprotein + CO2 (R02488, EC 1.3.8.6). Catalysed by glutaryl-CoA dehydrogenase: 140377572.
9) Crotonoyl-CoA <=> (S)-3-Hydroxybutanoyl-CoA. Reaction R03026 (echs1, ehhadh, hadhaa, hadhab), as in step 26 of module M00087.
10) (S)-3-Hydroxybutanoyl-CoA <=> Acetoacetyl-CoA. Reaction R01975 (hadh, ehhadh), as in step 27 of module M00087.

[Methionine salvage pathway (module M00034, complete in this genome)]
1) L-Methionine <=> S-Adenosyl-L-methionine. Orthophosphate + Diphosphate + S-Adenosyl-L-methionine <=> ATP + L-Methionine + H2O (R00177, EC 2.5.1.6). Catalysed by S-adenosylmethionine synthetase: mat2ab (140346558), mat1a (140350900), mat2al (140367729), mat2aa (140368390), 140369494, mat2b (140374299).
2) S-Adenosyl-L-methionine <=> S-Adenosylmethioninamine. S-Adenosyl-L-methionine + H+ <=> S-Adenosylmethioninamine + CO2 (R00178, EC 4.1.1.50). Catalysed by S-adenosylmethionine decarboxylase: amd1 (140359347).
3) S-Adenosylmethioninamine <=> 5'-Methylthioadenosine. S-Adenosylmethioninamine + Putrescine <=> 5'-Methylthioadenosine + Spermidine (R01920, EC 2.5.1.16). Catalysed by spermidine synthase: srm (140363547).
4) 5'-Methylthioadenosine <=> 5-Methylthio-D-ribose. Reaction R01401. No gene is listed for this step.
5) 5-Methylthio-D-ribose <=> S-Methyl-5-thio-D-ribose 1-phosphate. Reaction R04143. No gene is listed for this step.
Alternative to steps 4-5: 5'-Methylthioadenosine <=> S-Methyl-5-thio-D-ribose 1-phosphate. 5'-Methylthioadenosine + Orthophosphate <=> Adenine + S-Methyl-5-thio-D-ribose 1-phosphate (R01402, EC 2.4.2.28). Catalysed by 5'-methylthioadenosine phosphorylase: mtap (140377741); purine-nucleoside/S-methyl-5'-thioadenosine phosphorylase / adenosine deaminase: lacc1 (140360020).
6) S-Methyl-5-thio-D-ribose 1-phosphate <=> S-Methyl-5-thio-D-ribulose 1-phosphate (R04420, EC 5.3.1.23). Catalysed by methylthioribose-1-phosphate isomerase: mri1 (140378144).
7) S-Methyl-5-thio-D-ribulose 1-phosphate <=> 2,3-Diketo-5-methylthiopentyl-1-phosphate. S-Methyl-5-thio-D-ribulose 1-phosphate <=> 2,3-Diketo-5-methylthiopentyl-1-phosphate + H2O (R07392, EC 4.2.1.109). Catalysed by methylthioribulose-1-phosphate dehydratase: apip (140381427).
8) 2,3-Diketo-5-methylthiopentyl-1-phosphate <=> 2-Hydroxy-3-keto-5-methylthiopentenyl-1-phosphate. Reaction R07393. No gene is listed for this step.
9) 2-Hydroxy-3-keto-5-methylthiopentenyl-1-phosphate <=> 1,2-Dihydroxy-5-(methylthio)pent-1-en-3-one. Reaction R07394. No gene is listed for this step.
Alternative to steps 8-9: 2,3-Diketo-5-methylthiopentyl-1-phosphate <=> 1,2-Dihydroxy-5-(methylthio)pent-1-en-3-one. 2,3-Diketo-5-methylthiopentyl-1-phosphate + H2O <=> 1,2-Dihydroxy-5-(methylthio)pent-1-en-3-one + Orthophosphate (R07395, EC 3.1.3.77). Catalysed by enolase-phosphatase E1: enoph1 (140367732).
10) 1,2-Dihydroxy-5-(methylthio)pent-1-en-3-one <=> 4-Methylthio-2-oxobutanoic acid. 1,2-Dihydroxy-5-(methylthio)pent-1-en-3-one + Oxygen <=> 4-Methylthio-2-oxobutanoic acid + Formate (R07364, EC 1.13.11.54). Catalysed by 1,2-dihydroxy-3-keto-5-methylthiopentene dioxygenase: adi1 (140370348).
11) 4-Methylthio-2-oxobutanoic acid <=> L-Methionine. 4-Methylthio-2-oxobutanoic acid + L-Glutamate <=> L-Methionine + 2-Oxoglutarate (R07396, EC 2.6.1.5). Catalysed by tyrosine aminotransferase: tat (140349192).

[Leucine degradation, leucine => acetoacetate + acetyl-CoA (module M00036, complete in this genome)]
1) L-Leucine <=> 4-Methyl-2-oxopentanoate. L-Leucine + 2-Oxoglutarate <=> 4-Methyl-2-oxopentanoate + L-Glutamate (R01090, EC 2.6.1.42). Catalysed by branched-chain amino acid aminotransferase: bcat2 (140358095).
2) 4-Methyl-2-oxopentanoate + Enzyme N6-(lipoyl)lysine => [Dihydrolipoyllysine-residue (2-methylpropanoyl)transferase] S-(3-methylbutanoyl)dihydrolipoyllysine. 4-Methyl-2-oxopentanoate + Thiamin diphosphate <=> 3-Methyl-1-hydroxybutyl-ThPP + CO2 (R07601, EC 1.2.4.4). Catalysed by 2-oxoisovalerate dehydrogenase E1 component subunit alpha: bckdha (140366250); 2-oxoisovalerate dehydrogenase E1 component subunit beta: bckdhb (140373480). Then: 3-Methyl-1-hydroxybutyl-ThPP + Enzyme N6-(lipoyl)lysine <=> [Dihydrolipoyllysine-residue (2-methylpropanoyl)transferase] S-(3-methylbutanoyl)dihydrolipoyllysine + Thiamin diphosphate (R07602, EC 1.2.4.4). Catalysed by 2-oxoisovalerate dehydrogenase E1 component subunit alpha: bckdha; 2-oxoisovalerate dehydrogenase E1 component subunit beta: bckdhb.
3) [Dihydrolipoyllysine-residue (2-methylpropanoyl)transferase] S-(3-methylbutanoyl)dihydrolipoyllysine <=> 3-Methylbutanoyl-CoA + Enzyme N6-(dihydrolipoyl)lysine. 3-Methylbutanoyl-CoA + Enzyme N6-(dihydrolipoyl)lysine <=> CoA + [Dihydrolipoyllysine-residue (2-methylpropanoyl)transferase] S-(3-methylbutanoyl)dihydrolipoyllysine (R04097, EC 2.3.1.168). Catalysed by 2-oxoisovalerate dehydrogenase E2 component (dihydrolipoyl transacylase): dbt (140354049).
4) Enzyme N6-(dihydrolipoyl)lysine <=> Enzyme N6-(lipoyl)lysine. Reaction R07618 (dld), as in step 6 of module M00009.
5) From the product of step 3: 3-Methylbutanoyl-CoA <=> 3-Methylcrotonyl-CoA. 3-Methylbutanoyl-CoA + FAD <=> 3-Methylcrotonyl-CoA + FADH2 (R04095, EC 1.3.8.4, 1.3.8.7). Catalysed by acyl-CoA dehydrogenase: acadm; isovaleryl-CoA dehydrogenase: ivd (140370548).
6) 3-Methylcrotonyl-CoA <=> 3-Methylglutaconyl-CoA. ATP + 3-Methylcrotonyl-CoA + HCO3- <=> ADP + Orthophosphate + 3-Methylglutaconyl-CoA (R04138, EC 6.4.1.4). Catalysed by 3-methylcrotonyl-CoA carboxylase alpha subunit: mccc1 (140353877); 3-methylcrotonyl-CoA carboxylase beta subunit: mccc2 (140346818), 140354043.
7) 3-Methylglutaconyl-CoA <=> (S)-3-Hydroxy-3-methylglutaryl-CoA. (S)-3-Hydroxy-3-methylglutaryl-CoA <=> 3-Methylglutaconyl-CoA + H2O (R02085, EC 4.2.1.18). Catalysed by methylglutaconyl-CoA hydratase: auh (140367513).
8) (S)-3-Hydroxy-3-methylglutaryl-CoA <=> Acetoacetate. (S)-3-Hydroxy-3-methylglutaryl-CoA <=> Acetyl-CoA + Acetoacetate (R01360, EC 4.1.3.4). Catalysed by hydroxymethylglutaryl-CoA lyase: hmgcll1 (140351051), hmgcl (140370195).

[Gluconeogenesis, oxaloacetate => fructose-6P (module M00003, complete in this genome)]
1) Oxaloacetate <=> Phosphoenolpyruvate. GTP + Oxaloacetate <=> GDP + Phosphoenolpyruvate + CO2 (R00431, EC 4.1.1.32). Catalysed by phosphoenolpyruvate carboxykinase (GTP): pck1 (140345113), 140364392. Alternatively: ITP + Oxaloacetate <=> IDP + Phosphoenolpyruvate + CO2 (R00726, EC 4.1.1.32). Catalysed by phosphoenolpyruvate carboxykinase (GTP): pck1, 140364392.
2) Phosphoenolpyruvate <=> 2-Phospho-D-glycerate. Reaction R00658 (140362224, eno1a, eno1b, eno3, 140373918, eno4), as in step 9 of module M00001.
3) 2-Phospho-D-glycerate <=> 3-Phospho-D-glycerate. Reaction R01518 (140350997, pgam2, pgam1b, bpgm), as in step 8 of module M00001.
4) 3-Phospho-D-glycerate <=> 3-Phospho-D-glyceroyl phosphate. Reaction R01512 (pgk1), as in step 7 of module M00001.
5) 3-Phospho-D-glyceroyl phosphate <=> D-Glyceraldehyde 3-phosphate. Reaction R01061 (140362195, gapdh, gapdhs), as in step 6 of module M00001.
6) D-Glyceraldehyde 3-phosphate <=> Glycerone phosphate. Reaction R01015 (tpi1b), as in step 5 of module M00001.
7) Glycerone phosphate + D-Glyceraldehyde 3-phosphate <=> D-Fructose 1,6-bisphosphate. Reaction R01068 (aldob, aldocb, aldoab, aldoca), as in step 4 of module M00001.
8) D-Fructose 1,6-bisphosphate <=> D-Fructose 6-phosphate. D-Fructose 1,6-bisphosphate + H2O <=> D-Fructose 6-phosphate + Orthophosphate (R00762, EC 3.1.3.11). Catalysed by fructose-1,6-bisphosphatase I: 140347155, fbp2 (140347197), fbp1b (140367791).

[N-glycan biosynthesis, complex type (module M00075, complete in this genome)]
1) (GlcNAc)3 (Man)5 (Asn)1 <=> (GlcNAc)3 (Man)3 (Asn)1. G00013 + 2 H2O <=> G00014 + 2 alpha-D-Mannose (R05984, EC 3.2.1.114). Catalysed by alpha-mannosidase II: man2a2 (140349552), man2a1 (140367073).
2) (GlcNAc)3 (Man)3 (Asn)1 <=> (GlcNAc)4 (Man)3 (Asn)1. UDP-N-acetyl-D-glucosamine + G00014 <=> UDP + G00015 (R05985, EC 2.4.1.143). Catalysed by alpha-1,6-mannosyl-glycoprotein beta-1,2-N-acetylglucosaminyltransferase: mgat2 (140354726), 140359331.
3) (GlcNAc)4 (Man)3 (Asn)1 <=> (GlcNAc)5 (Man)3 (Asn)1. UDP-N-acetyl-D-glucosamine + G00015 <=> UDP + G00019 (R05986, EC 2.4.1.144). Catalysed by beta-1,4-mannosyl-glycoprotein beta-1,4-N-acetylglucosaminyltransferase: mgat3b (140377917).
4) From the product of step 2: (GlcNAc)4 (Man)3 (Asn)1 <=> (GlcNAc)5 (Man)3 (Asn)1. UDP-N-acetyl-D-glucosamine + G00015 <=> UDP + G00020 (R05987, EC 2.4.1.145). Catalysed by alpha-1,3-mannosylglycoprotein beta-1,4-N-acetylglucosaminyltransferase A/B: mgat4a (140359670), mgat4b (140365182).
5) (GlcNAc)5 (Man)3 (Asn)1 <=> (GlcNAc)6 (Man)3 (Asn)1. UDP-N-acetyl-D-glucosamine + G00020 <=> UDP + G00021 (R05991, EC 2.4.1.155). Catalysed by alpha-1,3(6)-mannosylglycoprotein beta-1,6-N-acetyl-glucosaminyltransferase: mgat5 (140380905); mannosyl alpha-1,6-glycoprotein beta-1,6-N-acetyl-glucosaminyltransferase, isozyme B: 140357937, 140377146.
6) (GlcNAc)6 (Man)3 (Asn)1 <=> (GlcNAc)7 (Man)3 (Asn)1. UDP-N-acetyl-D-glucosamine + G00021 <=> UDP + G00022 (R05992, EC 2.4.1.201). Catalysed by alpha-1,3-mannosylglycoprotein beta-1,4-N-acetylglucosaminyltransferase C: 140346352, mgat4c (140349488).
7) From the product of step 2: (GlcNAc)4 (Man)3 (Asn)1 <=> Core fucose. GDP-L-fucose + G00015 <=> GDP + Core fucose (R05988, EC 2.4.1.68). Catalysed by glycoprotein 6-alpha-L-fucosyltransferase: fut8b (140360797).
8) Core fucose <=> (Gal)2 (GlcNAc)4 (LFuc)1 (Man)3 (Asn)1. 2 UDP-D-galactose + Core fucose <=> 2 UDP + G00017 (R05989, EC 2.4.1.38). Catalysed by beta-1,4-galactosyltransferase 1: 140364966, b4galt1l (140372508); beta-1,4-galactosyltransferase 2: b4galt2 (140356116); beta-1,4-galactosyltransferase 3: b4galt3 (140363334), 140373905.
9) (Gal)2 (GlcNAc)4 (LFuc)1 (Man)3 (Asn)1 <=> DS 3. 2 CMP-N-acetylneuraminate + G00017 <=> 2 CMP + DS 3 (R05990, EC 2.4.3.1). Catalysed by beta-galactoside alpha-2,6-sialyltransferase (sialyltransferase 1): st6gal1 (140376626).

[Adenine ribonucleotide degradation, AMP => Urate (module M00958, complete in this genome)]
1) AMP <=> IMP. AMP + H2O <=> IMP + Ammonia (R00181, EC 3.5.4.6). Catalysed by AMP deaminase: ampd3b (140349452), ampd1 (140363193), ampd2b (140363504), ampd3a (140381507).
2) IMP <=> Inosine. IMP + H2O <=> Inosine + Orthophosphate (R01126, EC 3.1.3.5). Catalysed by 5'-nucleotidase: 140349098, nt5c2a (140350887), nt5c1bb (140360903), nt5c1aa (140361855), nt5c2l1 (140368373), 140369291, 140370695, nt5c2b (140377117); 5'-nucleotidase: 140350748, nt5e (140380605).
3) From the substrate of step 1: AMP <=> Adenosine. AMP + H2O <=> Adenosine + Orthophosphate (R00183, EC 3.1.3.5). Catalysed by 5'-nucleotidase: 140349098, nt5c2a, nt5c1bb, nt5c1aa, nt5c2l1, 140369291, 140370695, nt5c2b; 5'-nucleotidase: 140350748, nt5e.
4) Adenosine <=> Inosine. Adenosine + H2O <=> Inosine + Ammonia (R01560, EC 3.5.4.4). Catalysed by adenosine deaminase: ada (140362701); purine-nucleoside/S-methyl-5'-thioadenosine phosphorylase / adenosine deaminase: lacc1; adenosine deaminase CECR1: ada2a (140349122), ada2b (140368190).
5) Inosine <=> Hypoxanthine. Inosine + Orthophosphate <=> Hypoxanthine + alpha-D-Ribose 1-phosphate (R01863, EC 2.4.2.1). Catalysed by purine-nucleoside phosphorylase: 140355964; purine-nucleoside/S-methyl-5'-thioadenosine phosphorylase / adenosine deaminase: lacc1.
6) Hypoxanthine <=> Xanthine. Hypoxanthine + NAD+ + H2O <=> Xanthine + NADH + H+ (R01768, EC 1.17.1.4). Catalysed by xanthine dehydrogenase/oxidase: xdh (140367190). Alternatively: Hypoxanthine + Oxygen + H2O <=> Xanthine + Hydrogen peroxide (R01769, EC 1.17.3.2). Catalysed by xanthine dehydrogenase/oxidase: xdh.
7) Xanthine <=> Urate. Xanthine + NAD+ + H2O <=> Urate + NADH + H+ (R02103, EC 1.17.1.4). Catalysed by xanthine dehydrogenase/oxidase: xdh. Alternatively: Xanthine + H2O + Oxygen <=> Urate + Hydrogen peroxide (R02107, EC 1.17.3.2). Catalysed by xanthine dehydrogenase/oxidase: xdh.

[De novo purine biosynthesis, PRPP + glutamine => IMP (module M00048, complete in this genome)]
1) 5-Phospho-alpha-D-ribose 1-diphosphate + L-Glutamine <=> 5-Phosphoribosylamine. 5-Phosphoribosylamine + Diphosphate + L-Glutamate <=> L-Glutamine + 5-Phospho-alpha-D-ribose 1-diphosphate + H2O (R01072, EC 2.4.2.14). Catalysed by amidophosphoribosyltransferase: ppat (140353413).
2) 5-Phosphoribosylamine <=> 5'-Phosphoribosylglycinamide. ATP + 5-Phosphoribosylamine + Glycine <=> ADP + Orthophosphate + 5'-Phosphoribosylglycinamide (R04144, EC 6.3.4.13). Catalysed by phosphoribosylamine--glycine ligase / phosphoribosylglycinamide formyltransferase / phosphoribosylformylglycinamidine cyclo-ligase: gart (140362637).
3) 5'-Phosphoribosylglycinamide <=> 5'-Phosphoribosyl-N-formylglycinamide. 10-Formyltetrahydrofolate + 5'-Phosphoribosylglycinamide <=> Tetrahydrofolate + 5'-Phosphoribosyl-N-formylglycinamide (R04325, EC 2.1.2.2). Catalysed by phosphoribosylamine--glycine ligase / phosphoribosylglycinamide formyltransferase / phosphoribosylformylglycinamidine cyclo-ligase: gart.
4) 5'-Phosphoribosyl-N-formylglycinamide <=> 2-(Formamido)-N1-(5'-phosphoribosyl)acetamidine. ATP + 5'-Phosphoribosyl-N-formylglycinamide + L-Glutamine + H2O <=> ADP + Orthophosphate + 2-(Formamido)-N1-(5'-phosphoribosyl)acetamidine + L-Glutamate (R04463, EC 6.3.5.3). Catalysed by phosphoribosylformylglycinamidine synthase: pfas (140353655).
5) 2-(Formamido)-N1-(5'-phosphoribosyl)acetamidine <=> Aminoimidazole ribotide. ATP + 2-(Formamido)-N1-(5'-phosphoribosyl)acetamidine <=> ADP + Orthophosphate + Aminoimidazole ribotide (R04208, EC 6.3.3.1). Catalysed by phosphoribosylamine--glycine ligase / phosphoribosylglycinamide formyltransferase / phosphoribosylformylglycinamidine cyclo-ligase: gart.
6) Aminoimidazole ribotide <=> 5-Carboxyamino-1-(5-phospho-D-ribosyl)imidazole. Reaction R07404. No gene is listed for this step.
7) 5-Carboxyamino-1-(5-phospho-D-ribosyl)imidazole <=> 1-(5-Phospho-D-ribosyl)-5-amino-4-imidazolecarboxylate. Reaction R07405. No gene is listed for this step.
8) 1-(5-Phospho-D-ribosyl)-5-amino-4-imidazolecarboxylate <=> 1-(5'-Phosphoribosyl)-5-amino-4-(N-succinocarboxamide)-imidazole. Reaction R04591. No gene is listed for this step.
9) 1-(5'-Phosphoribosyl)-5-amino-4-(N-succinocarboxamide)-imidazole <=> 1-(5'-Phosphoribosyl)-5-amino-4-imidazolecarboxamide. 1-(5'-Phosphoribosyl)-5-amino-4-(N-succinocarboxamide)-imidazole <=> Fumarate + 1-(5'-Phosphoribosyl)-5-amino-4-imidazolecarboxamide (R04559, EC 4.3.2.2). Catalysed by adenylosuccinate lyase: adsl (140358746).
10) 1-(5'-Phosphoribosyl)-5-amino-4-imidazolecarboxamide <=> 1-(5'-Phosphoribosyl)-5-formamido-4-imidazolecarboxamide. 10-Formyltetrahydrofolate + 1-(5'-Phosphoribosyl)-5-amino-4-imidazolecarboxamide <=> Tetrahydrofolate + 1-(5'-Phosphoribosyl)-5-formamido-4-imidazolecarboxamide (R04560, EC 2.1.2.3). Catalysed by phosphoribosylaminoimidazolecarboxamide formyltransferase / IMP cyclohydrolase: atic (140381310).
11) 1-(5'-Phosphoribosyl)-5-formamido-4-imidazolecarboxamide <=> IMP. IMP + H2O <=> 1-(5'-Phosphoribosyl)-5-formamido-4-imidazolecarboxamide (R01127, EC 3.5.4.10). Catalysed by phosphoribosylaminoimidazolecarboxamide formyltransferase / IMP cyclohydrolase: atic.

[Glucuronate pathway (uronate pathway) (module M00014, complete in this genome)]
1) UDP-glucose <=> UDP-glucuronate. UDP-glucose + H2O + 2 NAD+ <=> UDP-glucuronate + 2 NADH + 2 H+ (R00286, EC 1.1.1.22). Catalysed by UDPglucose 6-dehydrogenase: ugdh (140378226).
2) UDP-glucuronate <=> beta-D-Glucuronoside. UDP-glucuronate + ROH <=> UDP + beta-D-Glucuronoside (R01383, EC 2.4.1.17). Catalysed by glucuronosyltransferase: 140347005, 140347162, 140355820, 140359914, 140359915, 140360614, 140368939, 140371639.
3) beta-D-Glucuronoside <=> D-Glucuronate. H2O + beta-D-Glucuronoside <=> D-Glucuronate + Alcohol (R01478, EC 3.2.1.31). Catalysed by beta-glucuronidase: gusb (140361073); klotho: kl (140360436).
4) D-Glucuronate <=> L-Gulonate. L-Gulonate + NADP+ <=> D-Glucuronate + NADPH + H+ (R01481, EC 1.1.1.2). Catalysed by alcohol dehydrogenase (NADP+): akr1a1a (140346416), akr1a1b (140354164).
5) L-Gulonate <=> 3-Dehydro-L-gulonate. L-Gulonate + NAD+ <=> 3-Dehydro-L-gulonate + NADH + H+ (R02640, EC 1.1.1.45). Catalysed by L-gulonate 3-dehydrogenase: cryl1 (140359299).
6) 3-Dehydro-L-gulonate <=> L-Xylulose. Reaction R01905. No gene is listed for this step.
7) L-Xylulose <=> Xylitol. Xylitol + NADP+ <=> L-Xylulose + NADPH + H+ (R01904, EC 1.1.1.10). Catalysed by L-xylulose reductase: dcxr (140369119).
8) Xylitol <=> D-Xylulose. Xylitol + NAD+ <=> D-Xylulose + NADH + H+ (R01896, EC 1.1.1.14). Catalysed by L-iditol 2-dehydrogenase: sord (140380910).
9) D-Xylulose <=> D-Xylulose 5-phosphate. ATP + D-Xylulose <=> ADP + D-Xylulose 5-phosphate (R01639, EC 2.7.1.17). Catalysed by xylulokinase: xylb (140346359).

[Heparan sulfate degradation (module M00078, complete in this genome)]
1) Heparan sulfate <=> (GlcA)2 (GlcN)1 (GlcNAc)1 (LIdoA)1 (S)4. Heparan sulfate + H2O <=> Heparan sulfate + G13034 (R07811, EC 3.2.1.166, 3.2.1.-). Catalysed by heparanase: hpse (140367614); heparanase 2: hpse2 (140350899).
2) (GlcA)2 (GlcN)1 (GlcNAc)1 (LIdoA)1 (S)4 <=> (GlcA)2 (GlcN)1 (GlcNAc)1 (LIdoA)1 (S)3. G13034 + H2O <=> G13035 + Sulfate (R07812, EC 3.1.6.13). Catalysed by iduronate 2-sulfatase: ids (140360979).
3) (GlcA)2 (GlcN)1 (GlcNAc)1 (LIdoA)1 (S)3 <=> (GlcA)2 (GlcN)1 (GlcNAc)1 (S)3. G13035 + H2O <=> G13036 + L-Iduronic acid (R07813, EC 3.2.1.76). Catalysed by L-iduronidase: idua (140347243).
4) (GlcA)2 (GlcN)1 (GlcNAc)1 (S)3 <=> (GlcA)2 (GlcN)1 (GlcNAc)1 (S)2. G13036 + H2O <=> G13037 + Sulfate (R07814, EC 3.10.1.1). Catalysed by N-sulfoglucosamine sulfohydrolase: sgsh (140377825).
5) (GlcA)2 (GlcN)1 (GlcNAc)1 (S)2 <=> (GlcA)2 (GlcNAc)2 (S)2. Acetyl-CoA + G13037 <=> CoA + G13038 (R07815, EC 2.3.1.78). Catalysed by heparan-alpha-glucosaminide N-acetyltransferase: 140351642, hgsnat (140377691).
6) (GlcA)2 (GlcNAc)2 (S)2 <=> (GlcA)2 (GlcNAc)1 (S)2. G13038 + H2O <=> G13039 + N-Acetyl-D-glucosamine (R07816, EC 3.2.1.50). Catalysed by alpha-N-acetylglucosaminidase: naglu (140368931).
7) (GlcA)2 (GlcNAc)1 (S)2 <=> (GlcA)2 (GlcNAc)1 (S)1. Reaction R07817. No gene is listed for this step.
8) (GlcA)2 (GlcNAc)1 (S)1 <=> (GlcA)1 (GlcNAc)1 (S)1. G13040 + H2O <=> G09660 + D-Glucuronate (R07818, EC 3.2.1.31). Catalysed by beta-glucuronidase: gusb.
9) (GlcA)1 (GlcNAc)1 (S)1 <=> (GlcA)1 (GlcNAc)1. G09660 + H2O <=> G02632 + Sulfate (R07819, EC 3.1.6.14). Catalysed by N-acetylglucosamine-6-sulfatase: gnsa (140367317), gnsb (140367678).

[beta-Oxidation, peroxisome, VLCFA (module M00861, complete in this genome)]
1) (6Z,9Z,12Z,15Z,18Z,21Z)-Tetracosahexaenoyl-CoA => (2E,6Z,9Z,12Z,15Z,18Z,21Z)-Tetracosaheptaenoyl-CoA. (6Z,9Z,12Z,15Z,18Z,21Z)-Tetracosahexaenoyl-CoA + Oxygen <=> (2E,6Z,9Z,12Z,15Z,18Z,21Z)-Tetracosaheptaenoyl-CoA + Hydrogen peroxide (R07934, EC 1.3.3.6). Catalysed by acyl-CoA oxidase: acox3, acox1.
2) (2E,6Z,9Z,12Z,15Z,18Z,21Z)-Tetracosaheptaenoyl-CoA => (3R,6Z,9Z,12Z,15Z,18Z,21Z)-3-Hydroxytetracosahexaenoyl-CoA. (3R,6Z,9Z,12Z,15Z,18Z,21Z)-3-Hydroxytetracosahexaenoyl-CoA <=> (2E,6Z,9Z,12Z,15Z,18Z,21Z)-Tetracosaheptaenoyl-CoA + H2O (R07935, EC 4.2.1.119). Catalysed by (3R)-3-hydroxyacyl-CoA dehydrogenase / 3a,7a,12a-trihydroxy-5b-cholest-24-enoyl-CoA hydratase / enoyl-CoA hydratase 2: hsd17b4 (140346575).
3) (3R,6Z,9Z,12Z,15Z,18Z,21Z)-3-Hydroxytetracosahexaenoyl-CoA => (6Z,9Z,12Z,15Z,18Z,21Z)-3-Oxotetracosahexaenoyl-CoA. (3R,6Z,9Z,12Z,15Z,18Z,21Z)-3-Hydroxytetracosahexaenoyl-CoA + NAD+ <=> (6Z,9Z,12Z,15Z,18Z,21Z)-3-Oxotetracosahexaenoyl-CoA + NADH + H+ (R07936, EC 1.1.1.-). Catalysed by (3R)-3-hydroxyacyl-CoA dehydrogenase / 3a,7a,12a-trihydroxy-5b-cholest-24-enoyl-CoA hydratase / enoyl-CoA hydratase 2: hsd17b4.
4) (6Z,9Z,12Z,15Z,18Z,21Z)-3-Oxotetracosahexaenoyl-CoA => (4Z,7Z,10Z,13Z,16Z,19Z)-Docosahexaenoyl-CoA. (4Z,7Z,10Z,13Z,16Z,19Z)-Docosahexaenoyl-CoA + Acetyl-CoA <=> CoA + (6Z,9Z,12Z,15Z,18Z,21Z)-3-Oxotetracosahexaenoyl-CoA (R07937, EC 2.3.1.176). Catalysed by sterol carrier protein 2: scp2a (140356303).
5) New starting compound: (6Z,9Z,12Z,15Z,18Z)-Tetracosapentaenoyl-CoA => (2E,6Z,9Z,12Z,15Z,18Z)-Tetracosahexaenoyl-CoA. (6Z,9Z,12Z,15Z,18Z)-Tetracosapentaenoyl-CoA + Oxygen <=> (2E,6Z,9Z,12Z,15Z,18Z)-Tetracosahexaenoyl-CoA + Hydrogen peroxide (R07950, EC 1.3.3.6). Catalysed by acyl-CoA oxidase: acox3, acox1.
